Xylene degradation in Listeria monocytogenes serotype 4b str. 81-0558
Subsystem of 1196159.3 (emmamglass/PATHGENN), a genome-scale metabolic model of Listeria monocytogenes serotype 4b str. 81-0558. It holds 4 reactions and 3 genes.
The model file names no subsystems; reactions are grouped by the subsystem or pathway that their identifiers have in BiGG, VMH, KEGG or MetaCyc, so a group may be only a fragment of its pathway.
Identifiers like lmf:LMOf2365_1173 are KEGG genes, often of other species, which seem to stand in for this genome's matching genes.

1. Propanal:Nad+ Oxidoreductase (Coa-Acylating), EC 1.2.1.-, 1.2.1.87
   NAD + CoA + Propanal <-> NADH + H+ + Propionyl-CoA  (cytosol)
   Genes: lmf:LMOf2365_1173

2. 4-Methylcatechol:oxygen 2,3-oxidoreductase(decyclizing), EC 1.13.11.2
   4-Methylcatechol + O2 -> 2-Hydroxy-5-methyl-cis,cis-muconic semialdehyde + H+  (cytosol)
   Genes: lmf:LMOf2365_0677

3. 3-Methylcatechol:oxygen 2,3-oxidoreductase(decyclizing), EC 1.13.11.2
   3-Methylcatechol + O2 -> 2-Hydroxy-6-oxo-hept-2,4-dienoate + H+  (cytosol)
   Genes: lmf:LMOf2365_0677

4. 2-Hydroxy-5-Methyl-Cis,Cis-Muconate 2-Oxo-5-Methyl-Cis-Muconate Isomerase, EC 5.3.2.-
   2-Hydroxy-5-methyl-cis,cis-muconate <-> 2-Oxo-5-methyl-cis-muconate  (cytosol)
   Genes: lmf:LMOf2365_2536